Cardiolipin Biosynthesis CL(8:0/13:0/18:0/i-20:0) (SMP0668968)

Organism: Rattus norvegicus
Category: Metabolite Pathway / Metabolic
Propagated by homology from SMP0227656

Description
Cardiolipin (CL) is an important component of the inner mitochondrial membrane where it constitutes about 20% of the total lipid composition. It is essential for the optimal function of numerous enzymes that are involved in mitochondrial energy metabolism (Wikipedia). Cardiolipin biosynthesis occurs mainly in the mitochondria, but there also exists an alternative synthesis route for CDP-diacylglycerol that takes place in the endoplasmic reticulum. This second route may supplement this pathway. All membrane-localized enzymes are coloured dark green in the image. First, dihydroxyacetone phosphate (or glycerone phosphate) from glycolysis is used by the cytosolic enzyme glycerol-3-phosphate dehydrogenase [NAD(+)] to synthesize sn-glycerol 3-phosphate. Second, the mitochondrial outer membrane enzyme glycerol-3-phosphate acyltransferase esterifies an acyl-group to the sn-1 position of sn-glycerol 3-phosphate to form 1-acyl-sn-glycerol 3-phosphate (lysophosphatidic acid or LPA). Third, the enzyme 1-acyl-sn-glycerol-3-phosphate acyltransferase converts LPA into phosphatidic acid (PA or 1,2-diacyl-sn-glycerol 3-phosphate) by esterifying an acyl-group to the sn-2 position of the glycerol backbone. PA is then transferred to the inner mitochondrial membrane to continue cardiolipin synthesis. Fourth, magnesium-dependent phosphatidate cytidylyltransferase catalyzes the conversion of PA into CDP-diacylglycerol. Fifth, CDP-diacylglycerol--glycerol-3-phosphate 3-phosphatidyltransferase synthesizes phosphatidylglycerophosphate (PGP). Sixth, phosphatidylglycerophosphatase and protein-tyrosine phosphatase dephosphorylates PGP to form phosphatidylglycerol (PG). Last, cardiolipin synthase catalyzes the synthesis of cardiolipin by transferring a phosphatidyl group from a second CDP-diacylglycerol to PG. It requires a divalent metal cation cofactor.

References
PMID 15057822, PMID 22673903, PMID 15489334, PMID 15632090